Path2Models BMID000000141762: Folate biosynthesis
Organism: Chlorobium phaeobacteroides (strain BS1)
24 reactions and 24 genes.
The model assigns no subsystems; reactions are grouped by the KEGG pathway of their KEGG reaction, so a group may be only a fragment of its pathway. Arrows are two-way because the pipeline did not curate directions.

reaction | equation | compartment | EC | gene rule | PMID
chorismate:L-glutamine aminotransferase | chorismate(2-) + L-glutamine zwitterion ⇌ 4-amino-4-deoxychorismate(1-) + L-glutamate | intracellular | 2.6.1.85 | Cphamn1_0490 or MetaCyc_GHME_512_MONOMER or MetaCyc_GHME_791_MONOMER | -
4-amino-4-deoxychorismate pyruvate-lyase | H(+) + pyruvate + 4-aminobenzoate ⇌ 4-amino-4-deoxychorismate(1-) | intracellular | 4.1.3.38 | Cphamn1_0490 or MetaCyc_GHME_2589_MONOMER | -
Tetrahydrofolyl-[Glu](n):L-glutamate gamma-ligase (ADP-forming) | Tetrahydrofolyl-[Glu](n) + ATP + L-glutamate ⇌ Tetrahydrofolyl-[Glu](n) + ADP + phosphate | intracellular | 6.3.2.17 | Cphamn1_0423 | -
Tetrahydrofolate:L-glutamate gamma-ligase (ADP-forming) | ATP + (6S)-5,6,7,8-tetrahydrofolate + L-glutamate ⇌ a tetrahydrofolate-glutamate + ADP + phosphate | intracellular | 6.3.2.17 | Cphamn1_0423 | -
7,8-dihydropteroate:L-glutamate ligase (ADP-forming) | H(+) + dihydrofolate(2-) + ADP + phosphate ⇌ ATP + L-glutamate + 7,8-dihydropteroate | intracellular | 6.3.2.12, 6.3.2.17 | Cphamn1_0423 or MetaCyc_GHME_443_MONOMER | -
2-amino-4-hydroxy-6-hydroxymethyl-7,8-dihydropteridine-diphosphate:4-aminobenzoate 2-amino-4-hydroxydihydropteridine-6-methenyltransferase | 2-Amino-4-hydroxy-6-hydroxymethyl-7,8-dihydropteridine diphosphate + 4-aminobenzoate ⇌ diphosphate(3-) + 7,8-dihydropteroate | intracellular | 2.5.1.15 | Cphamn1_0499 or MetaCyc_GHME_521_MONOMER | -
2-amino-4-hydroxy-6-hydroxymethyl-7,8-dihydropteridine:4-aminobenzoate 2-amino-4-hydroxydihydropteridine-6-methenyltransferase | H2O + 7,8-dihydropteroate ⇌ 4-aminobenzoate + 2-amino-6-(hydroxymethyl)-7,8-dihydropteridin-4-ol | intracellular | 2.5.1.15 | Cphamn1_0499 | -
ATP:2-amino-4-hydroxy-6-hydroxymethyl-7,8-dihydropteridine 6'-pyrophosphotransferase | H(+) + 2-Amino-4-hydroxy-6-hydroxymethyl-7,8-dihydropteridine diphosphate + AMP ⇌ ATP + 2-amino-6-(hydroxymethyl)-7,8-dihydropteridin-4-ol | intracellular | 2.7.6.3 | Cphamn1_2192 or MetaCyc_GHME_2244_MONOMER | -
2-amino-4-hydroxy-6-(D-erythro-1,2,3-trihydroxypropyl)-7,8-dihydropteridine glycolaldehyde-lyase | 7,8-dihydroneopterin ⇌ glycolaldehyde + 2-amino-6-(hydroxymethyl)-7,8-dihydropteridin-4-ol | intracellular | 4.1.2.25 | Cphamn1_2191 or MetaCyc_GHME_2243_MONOMER | -
GTP 8,9-lyase (cyclic pyranopterin monophosphate-forming) | H2O + GTP ⇌ diphosphate(3-) + cyclic pyranopterin monophosphate hydrate | intracellular | 4.1.99.18 | Cphamn1_2366 | -
R09395 | cyclic pyranopterin monophosphate hydrate + 2 a sulfur acceptor ⇌ Molybdopterin | intracellular | - | Cphamn1_2359 or Cphamn1_2360 | -
R04638 | H2O + 7,8-dihydroneopterin 3'-triphosphate(4-) ⇌ H(+) + diphosphate(3-) + 7,8-dihydroneopterin 3'-phosphate(2-) | intracellular | 3.6.1.-, 3.6.1.n4 | - | -
R04621 | phosphate + 7,8-dihydroneopterin ⇌ 7,8-dihydroneopterin 3'-phosphate(2-) + H2O | intracellular | 3.6.1.- | - | -
GTP 8,9-hydrolase | H(+) + H2O + GTP ⇌ Formamidopyrimidine nucleoside triphosphate | intracellular | 3.5.4.16 | Cphamn1_1588 | -
formamidopyrimidine nucleoside triphosphate amidohydrolase | H2O + Formamidopyrimidine nucleoside triphosphate ⇌ 2 H(+) + formate + triaminopyrimidine triphosphate | intracellular | 3.5.4.16 | Cphamn1_1588 | -
2,5-Diaminopyrimidine nucleoside triphosphate mutase | H(+) + triaminopyrimidine triphosphate ⇌ 2,5-Diamino-6-(5'-triphosphoryl-3',4'-trihydroxy-2'-oxopentyl)- amino-4-oxopyrimidine | intracellular | 3.5.4.16 | Cphamn1_1588 | -
2-Amino-4-hydroxy-6-(erythro-1,2,3-trihydroxypropyl) dihydropteridine triphosphate hydrolase | H(+) + H2O + 7,8-dihydroneopterin 3'-triphosphate(4-) ⇌ 2,5-Diamino-6-(5'-triphosphoryl-3',4'-trihydroxy-2'-oxopentyl)- amino-4-oxopyrimidine | intracellular | 3.5.4.16 | Cphamn1_1588 | -
7-carboxy-7-carbaguanine:ammonia ligase (ADP-forming) | H(+) + H2O + 7-cyano-7-deazaguanine + ADP + phosphate ⇌ NH4(+) + ATP + 7-carboxy-7-deazaguanine | intracellular | 6.3.4.20 | Cphamn1_0784 | -
6-carboxy-5,6,7,8-tetrahydropterin ammonia-lyase | H(+) + 6-carboxy-5,6,7,8-tetrahydropterin ⇌ NH4(+) + 7-carboxy-7-deazaguanine | intracellular | 4.3.99.3 | Cphamn1_1879 | -
7-aminomethyl-7-carbaguanine:NADP+ oxidoreductase | 3 H(+) + 7-cyano-7-deazaguanine + 2 NADPH ⇌ 7-ammoniomethyl-7-deazaguanine + 2 NADP(+) | intracellular | 1.7.1.13 | Cphamn1_0579 or MetaCyc_GHME_601_MONOMER | -
5,6,7,8-tetrahydrofolate:NADP+ oxidoreductase | H(+) + dihydrofolate(2-) + NADPH ⇌ NADP(+) + (6S)-5,6,7,8-tetrahydrofolate | intracellular | 1.5.1.3 | - | -
2-Amino-4-hydroxy-6-(erythro-1,2,3-trihydroxypropyl) dihydropteridine triphosphate phosphohydrolase (alkaline optimum) | 3 H2O + 7,8-dihydroneopterin 3'-triphosphate(4-) ⇌ 2 H(+) + 3 phosphate + 7,8-dihydroneopterin | intracellular | 3.1.3.1 | Cphamn1_0512 or Cphamn1_2472 | -
2-amino-4-hydroxy-6-(erythro-1,2,3-trihydroxypropyl) dihydropteridine triphosphate lyase | H(+) + triphosphate(4-) + 6-pyruvoyl-5,6,7,8-tetrahydropterin ⇌ H(+) + 7,8-dihydroneopterin 3'-triphosphate(4-) | intracellular | 4.2.3.12 | Cphamn1_0918 or Cphamn1_1587 | -
7,8-dihydroneopterin 3'-triphosphate acetaldehyde-lyase (6-carboxy-5,6,7,8-tetrahydropterin and triphosphate-forming) | H(+) + H2O + 7,8-dihydroneopterin 3'-triphosphate(4-) ⇌ 2 H(+) + 6-carboxy-5,6,7,8-tetrahydropterin + triphosphate(4-) + acetaldehyde | intracellular | 4.1.2.50 | Cphamn1_0918 or Cphamn1_1587 | -